Halomonas_elongata_ModelV3 (EnuhBlaise/Halomonas-elongata-Genome-Scale-Model): Pentose phosphate pathway
Organism: Halomonas elongata
11 reactions and 15 genes.
The model file names no subsystems; reactions are grouped by the subsystem or pathway that their identifiers have in BiGG, VMH, KEGG or MetaCyc, so a group may be only a fragment of its pathway.

reaction | equation | compartment | EC | gene rule | PMID
Glucose 6-phosphate dehydrogenase | D-Glucose 6-phosphate + NADP+ <=> 6-phospho-D-glucono-1,5-lactone + H+ + NADPH | cytosol | 1.1.1.49 | fig_6666666_879901_peg_2703 | -
6-phosphogluconolactonase | 6-phospho-D-glucono-1,5-lactone + H2O => 6-Phospho-D-gluconate + H+ | cytosol | 3.1.1.31 | fig_6666666_879901_peg_2704 | -
6-phosphogluconate dehydratase | 6-Phospho-D-gluconate => 2-Dehydro-3-deoxy-D-gluconate 6-phosphate + H2O | cytosol | 4.2.1.12 | fig_6666666_879901_peg_2709 | -
2-dehydro-3-deoxy-phosphogluconate aldolase | 2-Dehydro-3-deoxy-D-gluconate 6-phosphate => Glyceraldehyde 3-phosphate + Pyruvate | cytosol | 4.1.2.55 | fig_6666666_879901_peg_2705 | -
Transaldolase | Glyceraldehyde 3-phosphate + Sedoheptulose 7-phosphate <=> D-Erythrose 4-phosphate + D-Fructose 6-phosphate | cytosol | 2.2.1.2 | fig_6666666_879901_peg_1803 or fig_6666666_879901_peg_1843 or fig_6666666_879901_peg_2957 | -
Transketolase | D-Erythrose 4-phosphate + D-Xylulose 5-phosphate <=> D-Fructose 6-phosphate + Glyceraldehyde 3-phosphate | cytosol | 2.2.1.1 | fig_6666666_879901_peg_2892 or fig_6666666_879901_peg_3612 or fig_6666666_879901_peg_7 or (fig_6666666_879901_peg_7 and fig_6666666_879901_peg_8) | -
Transketolase | Alpha-D-Ribose 5-phosphate + D-Xylulose 5-phosphate <=> Glyceraldehyde 3-phosphate + Sedoheptulose 7-phosphate | cytosol | 2.2.1.1 | fig_6666666_879901_peg_2892 or fig_6666666_879901_peg_3612 or fig_6666666_879901_peg_7 or (fig_6666666_879901_peg_7 and fig_6666666_879901_peg_8) | -
Glucose 6 phosphate isomerase | D-Glucose 6-phosphate <=> Beta D glucose 6 phosphate | cytosol | 5.3.1.9 | fig_6666666_879901_peg_3069 | -
Beta-D-Glucose-6-phosphate NADP+ 1-oxoreductase | NADP+ + Beta D glucose 6 phosphate => 6-phospho-D-glucono-1,5-lactone + H+ + NADPH | cytosol | 1.1.1.49 | fig_6666666_879901_peg_2703 | -
Ribose-5-phosphate isomerase | Alpha-D-Ribose 5-phosphate <=> D-Ribulose 5-phosphate | cytosol | 5.3.1.6 | fig_6666666_879901_peg_2954 or fig_6666666_879901_peg_731 | -
Ribulose 5-phosphate 3-epimerase | D-Ribulose 5-phosphate <=> D-Xylulose 5-phosphate | cytosol | 5.1.3.1 | fig_6666666_879901_peg_516 | -